One subsystem of ecModel_batch (SysBioChalmers/EnzymeConstrained_humanModels), a genome-scale metabolic model of Homo sapiens: 20 reactions and 15 genes.
The model file names no subsystems; reactions are grouped by the subsystem or pathway that their identifiers have in BiGG, VMH, KEGG or MetaCyc, so a group may be only a fragment of its pathway.

reaction | equation | compartment | EC | gene rule | PMID
(arm) | FAD + linoleoyl-CoA => pmet_HMR_3275 | mitochondria | - | ACADVL or ACADL or ACADM or ACAD9 | -
(arm) | H2O + trans,cis,cis-2,9,12-octadecatrienoyl-CoA => pmet_HMR_3277 | mitochondria | - | HADHA or ECHS1 | -
(arm) | (3S)-3-hydroxylinoleoyl-CoA + NAD+ => pmet_HMR_3278 | mitochondria | - | HSD17B10 or HADHA or HADH | -
(arm) | 3-oxolinoleoyl-CoA + CoA => pmet_HMR_3279 | mitochondria | - | HADHA or HADHB or ACAA2 | -
(arm) | cis,cis-palmito-7,10-dienoyl-CoA + FAD => pmet_HMR_3280 | mitochondria | - | ACADVL or ACADL or ACADM or ACAD9 | -
(arm) | H2O + trans,cis,cis-2,7,10-hexadecatrienoyl-CoA => pmet_HMR_3281 | mitochondria | - | HADHA or ECHS1 | -
(arm) | (3S)-3-hydroxy-cis,cis-palmito-7,10-dienoyl-CoA + NAD+ => pmet_HMR_3282 | mitochondria | - | HSD17B10 or HADHA or HADH | -
(arm) | 3-oxo-cis,cis-7,10-hexadecadienoyl-CoA + CoA => pmet_HMR_3283 | mitochondria | - | HADHA or HADHB or ACAA2 | -
(arm) | cis,cis-myristo-5,8-dienoyl-CoA + FAD => pmet_HMR_3284 | mitochondria | - | ACADVL or ACADL or ACADM or ACAD9 | -
(arm) | H2O + trans-2-cis,cis-5,8-tetradecatrienoyl-CoA => pmet_HMR_3285 | mitochondria | - | HADHA or ECHS1 | -
(arm) | 3(S)-hydroxy-(5Z,8Z)-tetradecadienoyl-CoA + NAD+ => pmet_HMR_3286 | mitochondria | - | HSD17B10 or HADHA or HADH | -
(arm) | 3-oxo-cis,cis-5,8-tetradecadienoyl-CoA + CoA => pmet_HMR_3287 | mitochondria | - | HADHA or HADHB or ACAA2 | -
(arm) | cis,cis-3,6-dodecadienoyl-CoA + FAD => pmet_HMR_3288 | mitochondria | - | ECH1 or ECI1 or ECI2 | -
(arm) | H2O + trans,cis-lauro-2,6-dienoyl-CoA => pmet_HMR_3290 | mitochondria | - | HADHA or ECHS1 | -
(arm) | (3S)-3-hydroxydodec-cis-6-enoyl-CoA + NAD+ => pmet_HMR_3292 | mitochondria | - | HSD17B10 or HADHA or HADH | -
(arm) | 3-oxolaur-6-cis-enoyl-CoA + CoA => pmet_HMR_3293 | mitochondria | - | HADHA or HADHB or ACAA2 | -
(arm) | 4-cis-decenoyl-CoA + FAD => pmet_HMR_3294 | mitochondria | - | ACADVL or ACADL or ACADM or ACAD9 | -
(arm) | 2-trans-4-cis-decadienoyl-CoA + NAD+ => pmet_HMR_3296 | mitochondria | - | DECR1 or DECR2 | -
(arm) | (2E)-decenoyl-CoA => pmet_HMR_3298 | mitochondria | - | ECI1 or ECI2 | -
(reversible) (arm) | trans-3-decenoyl-CoA => pmet_HMR_3298_REV | mitochondria | - | ECI1 or ECI2 | -

Genes: ACADVL, ACADL, ACADM, ACAD9, HADHA, ECHS1, HSD17B10, HADH, HADHB, ACAA2, ECH1, ECI1, ECI2, DECR1, DECR2

Subsystem: Beta oxidation of di-unsaturated fatty acids (n-6) (mitochondrial)